ecModel (SysBioChalmers/EnzymeConstrained_humanModels): Transport (part 3 of 100)
Organism: Homo sapiens
21240 reactions and 2308 genes.
The model file names no subsystems; reactions are grouped by the subsystem or pathway that their identifiers have in BiGG, VMH, KEGG or MetaCyc, so a group may be only a fragment of its pathway.

- 2.75028e-06 prot_Q2TB90 [extracellular] + pmet_HMR_4488 [cytosol] => fructose-6-phosphate [cytosol] + IDP [cytosol]. (No1), encoded by HKDC1.
- 2.75028e-06 prot_P19367 [extracellular] + pmet_HMR_4488 [cytosol] => fructose-6-phosphate [cytosol] + IDP [cytosol]. (No2), encoded by HK1.
- 2.75028e-06 prot_P52789 [extracellular] + pmet_HMR_4488 [cytosol] => fructose-6-phosphate [cytosol] + IDP [cytosol]. (No3), encoded by HK2.
- 2.75028e-06 prot_P52790 [extracellular] + pmet_HMR_4488 [cytosol] => fructose-6-phosphate [cytosol] + IDP [cytosol]. (No4), encoded by HK3.
- 2.75028e-06 prot_Q2TB90 [extracellular] + pmet_HMR_4489 [cytosol] => dADP [cytosol] + fructose-6-phosphate [cytosol]. (No1), encoded by HKDC1.
- 2.75028e-06 prot_P19367 [extracellular] + pmet_HMR_4489 [cytosol] => dADP [cytosol] + fructose-6-phosphate [cytosol]. (No2), encoded by HK1.
- 2.75028e-06 prot_P52789 [extracellular] + pmet_HMR_4489 [cytosol] => dADP [cytosol] + fructose-6-phosphate [cytosol]. (No3), encoded by HK2.
- 2.75028e-06 prot_P52790 [extracellular] + pmet_HMR_4489 [cytosol] => dADP [cytosol] + fructose-6-phosphate [cytosol]. (No4), encoded by HK3.
- 2.75028e-06 prot_Q2TB90 [extracellular] + pmet_HMR_4492 [cytosol] => IDP [cytosol] + mannose-6-phosphate [cytosol]. (No1), encoded by HKDC1.
- 2.75028e-06 prot_P19367 [extracellular] + pmet_HMR_4492 [cytosol] => IDP [cytosol] + mannose-6-phosphate [cytosol]. (No2), encoded by HK1.
- 2.75028e-06 prot_P52789 [extracellular] + pmet_HMR_4492 [cytosol] => IDP [cytosol] + mannose-6-phosphate [cytosol]. (No3), encoded by HK2.
- 2.75028e-06 prot_P52790 [extracellular] + pmet_HMR_4492 [cytosol] => IDP [cytosol] + mannose-6-phosphate [cytosol]. (No4), encoded by HK3.
- 2.75028e-06 prot_Q2TB90 [extracellular] + pmet_HMR_4493 [cytosol] => dADP [cytosol] + mannose-6-phosphate [cytosol]. (No1), encoded by HKDC1.
- 2.75028e-06 prot_P19367 [extracellular] + pmet_HMR_4493 [cytosol] => dADP [cytosol] + mannose-6-phosphate [cytosol]. (No2), encoded by HK1.
- 2.75028e-06 prot_P52789 [extracellular] + pmet_HMR_4493 [cytosol] => dADP [cytosol] + mannose-6-phosphate [cytosol]. (No3), encoded by HK2.
- 2.75028e-06 prot_P52790 [extracellular] + pmet_HMR_4493 [cytosol] => dADP [cytosol] + mannose-6-phosphate [cytosol]. (No4), encoded by HK3.
- 2.75028e-06 prot_Q2TB90 [extracellular] + pmet_HMR_4495 [cytosol] => glucosamine-6-phosphate [cytosol] + IDP [cytosol]. (No1), encoded by HKDC1.
- 2.75028e-06 prot_P19367 [extracellular] + pmet_HMR_4495 [cytosol] => glucosamine-6-phosphate [cytosol] + IDP [cytosol]. (No2), encoded by HK1.
- 2.75028e-06 prot_P52789 [extracellular] + pmet_HMR_4495 [cytosol] => glucosamine-6-phosphate [cytosol] + IDP [cytosol]. (No3), encoded by HK2.
- 2.75028e-06 prot_P52790 [extracellular] + pmet_HMR_4495 [cytosol] => glucosamine-6-phosphate [cytosol] + IDP [cytosol]. (No4), encoded by HK3.
- 2.75028e-06 prot_Q2TB90 [extracellular] + pmet_HMR_4496 [cytosol] => dADP [cytosol] + glucosamine-6-phosphate [cytosol]. (No1), encoded by HKDC1.
- 2.75028e-06 prot_P19367 [extracellular] + pmet_HMR_4496 [cytosol] => dADP [cytosol] + glucosamine-6-phosphate [cytosol]. (No2), encoded by HK1.
- 2.75028e-06 prot_P52789 [extracellular] + pmet_HMR_4496 [cytosol] => dADP [cytosol] + glucosamine-6-phosphate [cytosol]. (No3), encoded by HK2.
- 2.75028e-06 prot_P52790 [extracellular] + pmet_HMR_4496 [cytosol] => dADP [cytosol] + glucosamine-6-phosphate [cytosol]. (No4), encoded by HK3.
- 2.35007e-07 prot_P14618 [extracellular] + pmet_HMR_4573 [cytosol] => dGTP [cytosol] + pyruvate [cytosol]. (No1), encoded by PKM.
- 2.35007e-07 prot_P30613 [extracellular] + pmet_HMR_4573 [cytosol] => dGTP [cytosol] + pyruvate [cytosol]. (No2), encoded by PKLR.
- 9.61169e-07 prot_P15309 [extracellular] + pmet_HMR_4602 [cytosol] => deoxyguanosine [cytosol] + Pi [cytosol]. (No1), encoded by ACP3.
- 9.61169e-07 prot_P49902 [extracellular] + pmet_HMR_4602 [cytosol] => deoxyguanosine [cytosol] + Pi [cytosol]. (No2), encoded by NT5C2.
- 9.61169e-07 prot_Q9BXI3 [extracellular] + pmet_HMR_4602 [cytosol] => deoxyguanosine [cytosol] + Pi [cytosol]. (No3), encoded by NT5C1A.
- 9.61169e-07 prot_Q9H0P0 [extracellular] + pmet_HMR_4602 [cytosol] => deoxyguanosine [cytosol] + Pi [cytosol]. (No4), encoded by NT5C3A.
- 2.86074e-07 prot_Q8TCD5 [extracellular] + pmet_HMR_4602 [cytosol] => deoxyguanosine [cytosol] + Pi [cytosol]. (No5), encoded by NT5C.
- 9.61169e-07 prot_P21589 [extracellular] + pmet_HMR_4602 [cytosol] => deoxyguanosine [cytosol] + Pi [cytosol]. (No6), encoded by NT5E.
- 9.61169e-07 prot_Q969T7 [extracellular] + pmet_HMR_4602 [cytosol] => deoxyguanosine [cytosol] + Pi [cytosol]. (No7), encoded by NT5C3B.
- 2.86074e-07 prot_Q9NYW8 [extracellular] + pmet_HMR_4602 [cytosol] => deoxyguanosine [cytosol] + Pi [cytosol]. (No8), encoded by RBAK.
- 9.61169e-07 prot_Q96P26 [extracellular] + pmet_HMR_4602 [cytosol] => deoxyguanosine [cytosol] + Pi [cytosol]. (No9), encoded by NT5C1B.
- 2.86074e-07 prot_Q9NPB1 [extracellular] + pmet_HMR_4602 [cytosol] => deoxyguanosine [cytosol] + Pi [cytosol]. (No10), encoded by NT5M.
- pmet_HMR_4603 [cytosol] + 3.38753e-05 prot_P19971 [extracellular] => deoxyguanosine [cytosol] + Pi [cytosol]. (No1), encoded by TYMP.
- 5.78704e-06 prot_P00491 [extracellular] + pmet_HMR_4603 [cytosol] => deoxyguanosine [cytosol] + Pi [cytosol]. (No2), encoded by PNP.
- pmet_HMR_4611 [cytosol] + 0.000957854 prot_Q7LG56 [extracellular] => dATP [cytosol] + H2O [cytosol] + oxidized thioredoxin [cytosol]. (No1), encoded by RRM2B.
- pmet_HMR_4611 [cytosol] + 0.000957854 prot_P10599 [extracellular] => dATP [cytosol] + H2O [cytosol] + oxidized thioredoxin [cytosol]. (No2), encoded by TXN.
- pmet_HMR_4611 [cytosol] + 0.000957854 prot_P23921 [extracellular] => dATP [cytosol] + H2O [cytosol] + oxidized thioredoxin [cytosol]. (No3), encoded by RRM1.
- pmet_HMR_4611 [cytosol] + 0.000957854 prot_P31350 [extracellular] => dATP [cytosol] + H2O [cytosol] + oxidized thioredoxin [cytosol]. (No4), encoded by RRM2.
- 0.000957854 prot_Q7LG56 [extracellular] + pmet_HMR_4612 [cytosol] => dADP [cytosol] + H2O [cytosol] + oxidized thioredoxin [cytosol]. (No1), encoded by RRM2B.
- 0.000957854 prot_P10599 [extracellular] + pmet_HMR_4612 [cytosol] => dADP [cytosol] + H2O [cytosol] + oxidized thioredoxin [cytosol]. (No2), encoded by TXN.
- 0.000957854 prot_P23921 [extracellular] + pmet_HMR_4612 [cytosol] => dADP [cytosol] + H2O [cytosol] + oxidized thioredoxin [cytosol]. (No3), encoded by RRM1.
- 0.000957854 prot_P31350 [extracellular] + pmet_HMR_4612 [cytosol] => dADP [cytosol] + H2O [cytosol] + oxidized thioredoxin [cytosol]. (No4), encoded by RRM2.
- 0.000957854 prot_Q7LG56 [extracellular] + pmet_HMR_4614 [cytosol] => dGTP [cytosol] + H2O [cytosol] + oxidized thioredoxin [cytosol]. (No1), encoded by RRM2B.
- 0.000957854 prot_P10599 [extracellular] + pmet_HMR_4614 [cytosol] => dGTP [cytosol] + H2O [cytosol] + oxidized thioredoxin [cytosol]. (No2), encoded by TXN.
- 0.000957854 prot_P23921 [extracellular] + pmet_HMR_4614 [cytosol] => dGTP [cytosol] + H2O [cytosol] + oxidized thioredoxin [cytosol]. (No3), encoded by RRM1.
- 0.000957854 prot_P31350 [extracellular] + pmet_HMR_4614 [cytosol] => dGTP [cytosol] + H2O [cytosol] + oxidized thioredoxin [cytosol]. (No4), encoded by RRM2.
- 0.000957854 prot_Q7LG56 [extracellular] + pmet_HMR_4615 [cytosol] => dGDP [cytosol] + H2O [cytosol] + oxidized thioredoxin [cytosol]. (No1), encoded by RRM2B.
- 0.000957854 prot_P10599 [extracellular] + pmet_HMR_4615 [cytosol] => dGDP [cytosol] + H2O [cytosol] + oxidized thioredoxin [cytosol]. (No2), encoded by TXN.
- 0.000957854 prot_P23921 [extracellular] + pmet_HMR_4615 [cytosol] => dGDP [cytosol] + H2O [cytosol] + oxidized thioredoxin [cytosol]. (No3), encoded by RRM1.
- 0.000957854 prot_P31350 [extracellular] + pmet_HMR_4615 [cytosol] => dGDP [cytosol] + H2O [cytosol] + oxidized thioredoxin [cytosol]. (No4), encoded by RRM2.
- 0.000957854 prot_Q7LG56 [extracellular] + pmet_HMR_4617 [cytosol] => dCTP [cytosol] + H2O [cytosol] + oxidized thioredoxin [cytosol]. (No1), encoded by RRM2B.
- 0.000957854 prot_P10599 [extracellular] + pmet_HMR_4617 [cytosol] => dCTP [cytosol] + H2O [cytosol] + oxidized thioredoxin [cytosol]. (No2), encoded by TXN.
- 0.000957854 prot_P23921 [extracellular] + pmet_HMR_4617 [cytosol] => dCTP [cytosol] + H2O [cytosol] + oxidized thioredoxin [cytosol]. (No3), encoded by RRM1.
- 0.000957854 prot_P31350 [extracellular] + pmet_HMR_4617 [cytosol] => dCTP [cytosol] + H2O [cytosol] + oxidized thioredoxin [cytosol]. (No4), encoded by RRM2.
- 0.000957854 prot_Q7LG56 [extracellular] + pmet_HMR_4618 [cytosol] => dUTP [cytosol] + H2O [cytosol] + oxidized thioredoxin [cytosol]. (No1), encoded by RRM2B.
- 0.000957854 prot_P10599 [extracellular] + pmet_HMR_4618 [cytosol] => dUTP [cytosol] + H2O [cytosol] + oxidized thioredoxin [cytosol]. (No2), encoded by TXN.
- 0.000957854 prot_P23921 [extracellular] + pmet_HMR_4618 [cytosol] => dUTP [cytosol] + H2O [cytosol] + oxidized thioredoxin [cytosol]. (No3), encoded by RRM1.
- 0.000957854 prot_P31350 [extracellular] + pmet_HMR_4618 [cytosol] => dUTP [cytosol] + H2O [cytosol] + oxidized thioredoxin [cytosol]. (No4), encoded by RRM2.
- 0.000957854 prot_Q7LG56 [extracellular] + pmet_HMR_4619 [cytosol] => dCDP [cytosol] + H2O [cytosol] + oxidized thioredoxin [cytosol]. (No1), encoded by RRM2B.
- 0.000957854 prot_P10599 [extracellular] + pmet_HMR_4619 [cytosol] => dCDP [cytosol] + H2O [cytosol] + oxidized thioredoxin [cytosol]. (No2), encoded by TXN.
- 0.000957854 prot_P23921 [extracellular] + pmet_HMR_4619 [cytosol] => dCDP [cytosol] + H2O [cytosol] + oxidized thioredoxin [cytosol]. (No3), encoded by RRM1.
- 0.000957854 prot_P31350 [extracellular] + pmet_HMR_4619 [cytosol] => dCDP [cytosol] + H2O [cytosol] + oxidized thioredoxin [cytosol]. (No4), encoded by RRM2.
- 0.000957854 prot_Q7LG56 [extracellular] + pmet_HMR_4621 [cytosol] => dUDP [cytosol] + H2O [cytosol] + oxidized thioredoxin [cytosol]. (No1), encoded by RRM2B.
- 0.000957854 prot_P10599 [extracellular] + pmet_HMR_4621 [cytosol] => dUDP [cytosol] + H2O [cytosol] + oxidized thioredoxin [cytosol]. (No2), encoded by TXN.
- 0.000957854 prot_P23921 [extracellular] + pmet_HMR_4621 [cytosol] => dUDP [cytosol] + H2O [cytosol] + oxidized thioredoxin [cytosol]. (No3), encoded by RRM1.
- 0.000957854 prot_P31350 [extracellular] + pmet_HMR_4621 [cytosol] => dUDP [cytosol] + H2O [cytosol] + oxidized thioredoxin [cytosol]. (No4), encoded by RRM2.
- 9.61169e-07 prot_P15309 [extracellular] + pmet_HMR_4632 [cytosol] => deoxyadenosine [cytosol] + Pi [cytosol]. (No1), encoded by ACP3.
- 9.61169e-07 prot_P49902 [extracellular] + pmet_HMR_4632 [cytosol] => deoxyadenosine [cytosol] + Pi [cytosol]. (No2), encoded by NT5C2.
- 9.61169e-07 prot_Q9BXI3 [extracellular] + pmet_HMR_4632 [cytosol] => deoxyadenosine [cytosol] + Pi [cytosol]. (No3), encoded by NT5C1A.
- 9.61169e-07 prot_Q9H0P0 [extracellular] + pmet_HMR_4632 [cytosol] => deoxyadenosine [cytosol] + Pi [cytosol]. (No4), encoded by NT5C3A.
- 2.86074e-07 prot_Q8TCD5 [extracellular] + pmet_HMR_4632 [cytosol] => deoxyadenosine [cytosol] + Pi [cytosol]. (No5), encoded by NT5C.
- 9.61169e-07 prot_P21589 [extracellular] + pmet_HMR_4632 [cytosol] => deoxyadenosine [cytosol] + Pi [cytosol]. (No6), encoded by NT5E.
- 9.61169e-07 prot_Q969T7 [extracellular] + pmet_HMR_4632 [cytosol] => deoxyadenosine [cytosol] + Pi [cytosol]. (No7), encoded by NT5C3B.
- 2.86074e-07 prot_Q9NYW8 [extracellular] + pmet_HMR_4632 [cytosol] => deoxyadenosine [cytosol] + Pi [cytosol]. (No8), encoded by RBAK.
- 9.61169e-07 prot_Q96P26 [extracellular] + pmet_HMR_4632 [cytosol] => deoxyadenosine [cytosol] + Pi [cytosol]. (No9), encoded by NT5C1B.
- 2.86074e-07 prot_Q9NPB1 [extracellular] + pmet_HMR_4632 [cytosol] => deoxyadenosine [cytosol] + Pi [cytosol]. (No10), encoded by NT5M.
- 1.54321e-06 prot_Q9NZK5 [extracellular] + pmet_HMR_4694 [cytosol] => deoxyinosine [cytosol] + NH3 [cytosol]. (No1), encoded by ADA2.
- 1.54321e-06 prot_P00813 [extracellular] + pmet_HMR_4694 [cytosol] => deoxyinosine [cytosol] + NH3 [cytosol]. (No2), encoded by ADA.
- 3.38753e-05 prot_P19971 [extracellular] + pmet_HMR_4695 [cytosol] => deoxyadenosine [cytosol] + Pi [cytosol]. (No1), encoded by TYMP.
- 2.52525e-06 prot_P00491 [extracellular] + pmet_HMR_4695 [cytosol] => deoxyadenosine [cytosol] + Pi [cytosol]. (No2), encoded by PNP.
- 9.61169e-07 prot_P15309 [extracellular] + pmet_HMR_4705 [cytosol] => Pi [cytosol] + xanthosine [cytosol]. (No1), encoded by ACP3.
- 9.61169e-07 prot_P49902 [extracellular] + pmet_HMR_4705 [cytosol] => Pi [cytosol] + xanthosine [cytosol]. (No2), encoded by NT5C2.
- 9.61169e-07 prot_Q9BXI3 [extracellular] + pmet_HMR_4705 [cytosol] => Pi [cytosol] + xanthosine [cytosol]. (No3), encoded by NT5C1A.
- 9.61169e-07 prot_Q9H0P0 [extracellular] + pmet_HMR_4705 [cytosol] => Pi [cytosol] + xanthosine [cytosol]. (No4), encoded by NT5C3A.
- 2.86074e-07 prot_Q8TCD5 [extracellular] + pmet_HMR_4705 [cytosol] => Pi [cytosol] + xanthosine [cytosol]. (No5), encoded by NT5C.
- 9.61169e-07 prot_P21589 [extracellular] + pmet_HMR_4705 [cytosol] => Pi [cytosol] + xanthosine [cytosol]. (No6), encoded by NT5E.
- 9.61169e-07 prot_Q969T7 [extracellular] + pmet_HMR_4705 [cytosol] => Pi [cytosol] + xanthosine [cytosol]. (No7), encoded by NT5C3B.
- 2.86074e-07 prot_Q9NYW8 [extracellular] + pmet_HMR_4705 [cytosol] => Pi [cytosol] + xanthosine [cytosol]. (No8), encoded by RBAK.
- 9.61169e-07 prot_Q96P26 [extracellular] + pmet_HMR_4705 [cytosol] => Pi [cytosol] + xanthosine [cytosol]. (No9), encoded by NT5C1B.
- 2.86074e-07 prot_Q9NPB1 [extracellular] + pmet_HMR_4705 [cytosol] => Pi [cytosol] + xanthosine [cytosol]. (No10), encoded by NT5M.
- 3.38753e-05 prot_P19971 [extracellular] + pmet_HMR_4709 [cytosol] => deoxyinosine [cytosol] + Pi [cytosol]. (No1), encoded by TYMP.
- 2.52525e-06 prot_P00491 [extracellular] + pmet_HMR_4709 [cytosol] => deoxyinosine [cytosol] + Pi [cytosol]. (No2), encoded by PNP.
- 9.57854e-05 prot_Q9UPQ9 [extracellular] + pmet_HMR_4812 [cytosol] => SAICAR [cytosol]. (No1), encoded by TNRC6B.
- 9.57854e-05 prot_P30566 [extracellular] + pmet_HMR_4812 [cytosol] => SAICAR [cytosol]. (No2), encoded by ADSL.
- pmet_HMR_5301 [cytosol] + 8.68056e-05 prot_Q9HA47 [extracellular] => GDP [cytosol] + UMP [cytosol]. (No1), encoded by UCK1.
- pmet_HMR_5301 [cytosol] + 8.68056e-05 prot_Q9BZX2 [extracellular] => GDP [cytosol] + UMP [cytosol]. (No2), encoded by UCK2.
- pmet_HMR_5301 [cytosol] + 8.68056e-05 prot_Q9NWZ5 [extracellular] => GDP [cytosol] + UMP [cytosol]. (No3), encoded by UCKL1.
- pmet_HMR_6602 [cytosol] + 2.90259e-07 prot_P30041 [extracellular] => alloxan [cytosol] + urea [cytosol]. (No1), encoded by PRDX6.
- pmet_HMR_6602 [cytosol] + 4.53145e-05 prot_P11678 [extracellular] => alloxan [cytosol] + urea [cytosol]. (No2), encoded by EPX.
- pmet_HMR_6602 [cytosol] + 4.53145e-05 prot_Q92626 [extracellular] => alloxan [cytosol] + urea [cytosol]. (No3), encoded by PXDN.
- pmet_HMR_6602 [cytosol] + 4.53145e-05 prot_P22079 [extracellular] => alloxan [cytosol] + urea [cytosol]. (No4), encoded by LPO.
- pmet_HMR_7144 [cytosol] + 7.93651e-06 prot_O94759 [extracellular] => AMP [cytosol] + ribose-5-phosphate [cytosol]. (No1), encoded by TRPM2.
- pmet_HMR_7144 [cytosol] + 7.93651e-06 prot_Q9UKK9 [extracellular] => AMP [cytosol] + ribose-5-phosphate [cytosol]. (No2), encoded by NUDT5.
- pmet_HMR_7144 [cytosol] + 7.93651e-06 prot_Q3LIE5 [extracellular] => AMP [cytosol] + ribose-5-phosphate [cytosol]. (No3), encoded by ADPRM.
- pmet_HMR_7144 [cytosol] + 7.93651e-06 prot_Q9BW91 [extracellular] => AMP [cytosol] + ribose-5-phosphate [cytosol]. (No4), encoded by NUDT9.
- pmet_HMR_4016 [cytosol] + 5.62303e-06 prot_Q13232 [extracellular] => ATP [cytosol] + GDP [cytosol]. (No1), encoded by NME3.
- pmet_HMR_4016 [cytosol] + 5.62303e-06 prot_O00746 [extracellular] => ATP [cytosol] + GDP [cytosol]. (No2), encoded by NME4.
- pmet_HMR_4016 [cytosol] + 5.62303e-06 prot_P56597 [extracellular] => ATP [cytosol] + GDP [cytosol]. (No3), encoded by NME5.
- pmet_HMR_4016 [cytosol] + 5.62303e-06 prot_Q9Y5B8 [extracellular] => ATP [cytosol] + GDP [cytosol]. (No4), encoded by NME7.
- pmet_HMR_4016 [cytosol] + 5.62303e-06 prot_O75414 [extracellular] => ATP [cytosol] + GDP [cytosol]. (No5), encoded by NME6.
- pmet_HMR_4016 [cytosol] + 5.62303e-06 prot_P15531 [extracellular] => ATP [cytosol] + GDP [cytosol]. (No6), encoded by NME1.
- pmet_HMR_4016 [cytosol] + 5.62303e-06 prot_P22392 [extracellular] => ATP [cytosol] + GDP [cytosol]. (No7), encoded by NME2.
- 5.62303e-06 prot_Q13232 [extracellular] + pmet_HMR_4018 [mitochondria] => ATP [mitochondria] + GDP [mitochondria]. (No1), encoded by NME3.
- 5.62303e-06 prot_O00746 [extracellular] + pmet_HMR_4018 [mitochondria] => ATP [mitochondria] + GDP [mitochondria]. (No2), encoded by NME4.
- 5.62303e-06 prot_P56597 [extracellular] + pmet_HMR_4018 [mitochondria] => ATP [mitochondria] + GDP [mitochondria]. (No3), encoded by NME5.
- 5.62303e-06 prot_Q9Y5B8 [extracellular] + pmet_HMR_4018 [mitochondria] => ATP [mitochondria] + GDP [mitochondria]. (No4), encoded by NME7.
- 5.62303e-06 prot_O75414 [extracellular] + pmet_HMR_4018 [mitochondria] => ATP [mitochondria] + GDP [mitochondria]. (No5), encoded by NME6.
- 5.62303e-06 prot_P15531 [extracellular] + pmet_HMR_4018 [mitochondria] => ATP [mitochondria] + GDP [mitochondria]. (No6), encoded by NME1.
- 5.62303e-06 prot_P22392 [extracellular] + pmet_HMR_4018 [mitochondria] => ATP [mitochondria] + GDP [mitochondria]. (No7), encoded by NME2.
- 1.98413e-07 prot_Q13232 [extracellular] + pmet_HMR_4044 [cytosol] => ATP [cytosol] + dADP [cytosol]. (No1), encoded by NME3.
- 1.98413e-07 prot_O00746 [extracellular] + pmet_HMR_4044 [cytosol] => ATP [cytosol] + dADP [cytosol]. (No2), encoded by NME4.
- 1.98413e-07 prot_P56597 [extracellular] + pmet_HMR_4044 [cytosol] => ATP [cytosol] + dADP [cytosol]. (No3), encoded by NME5.
- 1.98413e-07 prot_Q9Y5B8 [extracellular] + pmet_HMR_4044 [cytosol] => ATP [cytosol] + dADP [cytosol]. (No4), encoded by NME7.
- 1.98413e-07 prot_O75414 [extracellular] + pmet_HMR_4044 [cytosol] => ATP [cytosol] + dADP [cytosol]. (No5), encoded by NME6.
- 1.98413e-07 prot_P15531 [extracellular] + pmet_HMR_4044 [cytosol] => ATP [cytosol] + dADP [cytosol]. (No6), encoded by NME1.
- 1.98413e-07 prot_P22392 [extracellular] + pmet_HMR_4044 [cytosol] => ATP [cytosol] + dADP [cytosol]. (No7), encoded by NME2.
- 1.98413e-07 prot_Q13232 [extracellular] + pmet_HMR_4291 [cytosol] => ATP [cytosol] + IDP [cytosol]. (No1), encoded by NME3.
- 1.98413e-07 prot_O00746 [extracellular] + pmet_HMR_4291 [cytosol] => ATP [cytosol] + IDP [cytosol]. (No2), encoded by NME4.
- 1.98413e-07 prot_P56597 [extracellular] + pmet_HMR_4291 [cytosol] => ATP [cytosol] + IDP [cytosol]. (No3), encoded by NME5.
- 1.98413e-07 prot_Q9Y5B8 [extracellular] + pmet_HMR_4291 [cytosol] => ATP [cytosol] + IDP [cytosol]. (No4), encoded by NME7.
- 1.98413e-07 prot_O75414 [extracellular] + pmet_HMR_4291 [cytosol] => ATP [cytosol] + IDP [cytosol]. (No5), encoded by NME6.
- 1.98413e-07 prot_P15531 [extracellular] + pmet_HMR_4291 [cytosol] => ATP [cytosol] + IDP [cytosol]. (No6), encoded by NME1.
- 1.98413e-07 prot_P22392 [extracellular] + pmet_HMR_4291 [cytosol] => ATP [cytosol] + IDP [cytosol]. (No7), encoded by NME2.
- 1.98413e-07 prot_Q13232 [extracellular] + pmet_HMR_4420 [mitochondria] => ATP [mitochondria] + dADP [mitochondria]. (No1), encoded by NME3.
- 1.98413e-07 prot_O00746 [extracellular] + pmet_HMR_4420 [mitochondria] => ATP [mitochondria] + dADP [mitochondria]. (No2), encoded by NME4.
- 1.98413e-07 prot_P56597 [extracellular] + pmet_HMR_4420 [mitochondria] => ATP [mitochondria] + dADP [mitochondria]. (No3), encoded by NME5.
- 1.98413e-07 prot_Q9Y5B8 [extracellular] + pmet_HMR_4420 [mitochondria] => ATP [mitochondria] + dADP [mitochondria]. (No4), encoded by NME7.
- 1.98413e-07 prot_O75414 [extracellular] + pmet_HMR_4420 [mitochondria] => ATP [mitochondria] + dADP [mitochondria]. (No5), encoded by NME6.
- 1.98413e-07 prot_P15531 [extracellular] + pmet_HMR_4420 [mitochondria] => ATP [mitochondria] + dADP [mitochondria]. (No6), encoded by NME1.
- 1.98413e-07 prot_P22392 [extracellular] + pmet_HMR_4420 [mitochondria] => ATP [mitochondria] + dADP [mitochondria]. (No7), encoded by NME2.
- 1.98413e-07 prot_Q13232 [extracellular] + pmet_HMR_4570 [cytosol] => ATP [cytosol] + dGDP [cytosol]. (No1), encoded by NME3.
- 1.98413e-07 prot_O00746 [extracellular] + pmet_HMR_4570 [cytosol] => ATP [cytosol] + dGDP [cytosol]. (No2), encoded by NME4.
- 1.98413e-07 prot_P56597 [extracellular] + pmet_HMR_4570 [cytosol] => ATP [cytosol] + dGDP [cytosol]. (No3), encoded by NME5.
- 1.98413e-07 prot_Q9Y5B8 [extracellular] + pmet_HMR_4570 [cytosol] => ATP [cytosol] + dGDP [cytosol]. (No4), encoded by NME7.
- 1.98413e-07 prot_O75414 [extracellular] + pmet_HMR_4570 [cytosol] => ATP [cytosol] + dGDP [cytosol]. (No5), encoded by NME6.
- 1.98413e-07 prot_P15531 [extracellular] + pmet_HMR_4570 [cytosol] => ATP [cytosol] + dGDP [cytosol]. (No6), encoded by NME1.
- 1.98413e-07 prot_P22392 [extracellular] + pmet_HMR_4570 [cytosol] => ATP [cytosol] + dGDP [cytosol]. (No7), encoded by NME2.
- 1.98413e-07 prot_Q13232 [extracellular] + pmet_HMR_4572 [mitochondria] => ATP [mitochondria] + dGDP [mitochondria]. (No1), encoded by NME3.
- 1.98413e-07 prot_O00746 [extracellular] + pmet_HMR_4572 [mitochondria] => ATP [mitochondria] + dGDP [mitochondria]. (No2), encoded by NME4.
- 1.98413e-07 prot_P56597 [extracellular] + pmet_HMR_4572 [mitochondria] => ATP [mitochondria] + dGDP [mitochondria]. (No3), encoded by NME5.
- 1.98413e-07 prot_Q9Y5B8 [extracellular] + pmet_HMR_4572 [mitochondria] => ATP [mitochondria] + dGDP [mitochondria]. (No4), encoded by NME7.
- 1.98413e-07 prot_O75414 [extracellular] + pmet_HMR_4572 [mitochondria] => ATP [mitochondria] + dGDP [mitochondria]. (No5), encoded by NME6.
- 1.98413e-07 prot_P15531 [extracellular] + pmet_HMR_4572 [mitochondria] => ATP [mitochondria] + dGDP [mitochondria]. (No6), encoded by NME1.
- 1.98413e-07 prot_P22392 [extracellular] + pmet_HMR_4572 [mitochondria] => ATP [mitochondria] + dGDP [mitochondria]. (No7), encoded by NME2.
- 1.98413e-07 prot_Q13232 [extracellular] + pmet_HMR_4006 [cytosol] => ATP [cytosol] + UDP [cytosol]. (No1), encoded by NME3.
- 1.98413e-07 prot_O00746 [extracellular] + pmet_HMR_4006 [cytosol] => ATP [cytosol] + UDP [cytosol]. (No2), encoded by NME4.
- 1.98413e-07 prot_P56597 [extracellular] + pmet_HMR_4006 [cytosol] => ATP [cytosol] + UDP [cytosol]. (No3), encoded by NME5.
- 1.98413e-07 prot_Q9Y5B8 [extracellular] + pmet_HMR_4006 [cytosol] => ATP [cytosol] + UDP [cytosol]. (No4), encoded by NME7.
- 1.98413e-07 prot_O75414 [extracellular] + pmet_HMR_4006 [cytosol] => ATP [cytosol] + UDP [cytosol]. (No5), encoded by NME6.
- 1.98413e-07 prot_P15531 [extracellular] + pmet_HMR_4006 [cytosol] => ATP [cytosol] + UDP [cytosol]. (No6), encoded by NME1.
- 1.98413e-07 prot_P22392 [extracellular] + pmet_HMR_4006 [cytosol] => ATP [cytosol] + UDP [cytosol]. (No7), encoded by NME2.
- 1.213e-06 prot_Q13232 [extracellular] + pmet_HMR_4028 [cytosol] => ATP [cytosol] + CDP [cytosol]. (No1), encoded by NME3.
- 1.213e-06 prot_O00746 [extracellular] + pmet_HMR_4028 [cytosol] => ATP [cytosol] + CDP [cytosol]. (No2), encoded by NME4.
- 1.213e-06 prot_P56597 [extracellular] + pmet_HMR_4028 [cytosol] => ATP [cytosol] + CDP [cytosol]. (No3), encoded by NME5.
- 1.213e-06 prot_Q9Y5B8 [extracellular] + pmet_HMR_4028 [cytosol] => ATP [cytosol] + CDP [cytosol]. (No4), encoded by NME7.
- 1.213e-06 prot_O75414 [extracellular] + pmet_HMR_4028 [cytosol] => ATP [cytosol] + CDP [cytosol]. (No5), encoded by NME6.
- 1.213e-06 prot_P15531 [extracellular] + pmet_HMR_4028 [cytosol] => ATP [cytosol] + CDP [cytosol]. (No6), encoded by NME1.
- 1.213e-06 prot_P22392 [extracellular] + pmet_HMR_4028 [cytosol] => ATP [cytosol] + CDP [cytosol]. (No7), encoded by NME2.
- 1.213e-06 prot_Q13232 [extracellular] + pmet_HMR_4030 [mitochondria] => ATP [mitochondria] + CDP [mitochondria]. (No1), encoded by NME3.
- 1.213e-06 prot_O00746 [extracellular] + pmet_HMR_4030 [mitochondria] => ATP [mitochondria] + CDP [mitochondria]. (No2), encoded by NME4.
- 1.213e-06 prot_P56597 [extracellular] + pmet_HMR_4030 [mitochondria] => ATP [mitochondria] + CDP [mitochondria]. (No3), encoded by NME5.
- 1.213e-06 prot_Q9Y5B8 [extracellular] + pmet_HMR_4030 [mitochondria] => ATP [mitochondria] + CDP [mitochondria]. (No4), encoded by NME7.
- 1.213e-06 prot_O75414 [extracellular] + pmet_HMR_4030 [mitochondria] => ATP [mitochondria] + CDP [mitochondria]. (No5), encoded by NME6.
- 1.213e-06 prot_P15531 [extracellular] + pmet_HMR_4030 [mitochondria] => ATP [mitochondria] + CDP [mitochondria]. (No6), encoded by NME1.
- 1.213e-06 prot_P22392 [extracellular] + pmet_HMR_4030 [mitochondria] => ATP [mitochondria] + CDP [mitochondria]. (No7), encoded by NME2.
- 1.98413e-07 prot_Q13232 [extracellular] + pmet_HMR_4670 [cytosol] => ATP [cytosol] + dCDP [cytosol]. (No1), encoded by NME3.
- 1.98413e-07 prot_O00746 [extracellular] + pmet_HMR_4670 [cytosol] => ATP [cytosol] + dCDP [cytosol]. (No2), encoded by NME4.
- 1.98413e-07 prot_P56597 [extracellular] + pmet_HMR_4670 [cytosol] => ATP [cytosol] + dCDP [cytosol]. (No3), encoded by NME5.
- 1.98413e-07 prot_Q9Y5B8 [extracellular] + pmet_HMR_4670 [cytosol] => ATP [cytosol] + dCDP [cytosol]. (No4), encoded by NME7.
- 1.98413e-07 prot_O75414 [extracellular] + pmet_HMR_4670 [cytosol] => ATP [cytosol] + dCDP [cytosol]. (No5), encoded by NME6.
- 1.98413e-07 prot_P15531 [extracellular] + pmet_HMR_4670 [cytosol] => ATP [cytosol] + dCDP [cytosol]. (No6), encoded by NME1.
- 1.98413e-07 prot_P22392 [extracellular] + pmet_HMR_4670 [cytosol] => ATP [cytosol] + dCDP [cytosol]. (No7), encoded by NME2.
- 1.98413e-07 prot_Q13232 [extracellular] + pmet_HMR_4673 [cytosol] => ATP [cytosol] + dUDP [cytosol]. (No1), encoded by NME3.
- 1.98413e-07 prot_O00746 [extracellular] + pmet_HMR_4673 [cytosol] => ATP [cytosol] + dUDP [cytosol]. (No2), encoded by NME4.
- 1.98413e-07 prot_P56597 [extracellular] + pmet_HMR_4673 [cytosol] => ATP [cytosol] + dUDP [cytosol]. (No3), encoded by NME5.
- 1.98413e-07 prot_Q9Y5B8 [extracellular] + pmet_HMR_4673 [cytosol] => ATP [cytosol] + dUDP [cytosol]. (No4), encoded by NME7.
- 1.98413e-07 prot_O75414 [extracellular] + pmet_HMR_4673 [cytosol] => ATP [cytosol] + dUDP [cytosol]. (No5), encoded by NME6.
- 1.98413e-07 prot_P15531 [extracellular] + pmet_HMR_4673 [cytosol] => ATP [cytosol] + dUDP [cytosol]. (No6), encoded by NME1.
- 1.98413e-07 prot_P22392 [extracellular] + pmet_HMR_4673 [cytosol] => ATP [cytosol] + dUDP [cytosol]. (No7), encoded by NME2.
- 1.05219e-06 prot_Q13232 [extracellular] + pmet_HMR_4675 [mitochondria] => ADP [mitochondria] + dUTP [mitochondria]. (No1), encoded by NME3.
- 1.05219e-06 prot_O00746 [extracellular] + pmet_HMR_4675 [mitochondria] => ADP [mitochondria] + dUTP [mitochondria]. (No2), encoded by NME4.
- 1.05219e-06 prot_P56597 [extracellular] + pmet_HMR_4675 [mitochondria] => ADP [mitochondria] + dUTP [mitochondria]. (No3), encoded by NME5.
- 1.05219e-06 prot_Q9Y5B8 [extracellular] + pmet_HMR_4675 [mitochondria] => ADP [mitochondria] + dUTP [mitochondria]. (No4), encoded by NME7.
- 1.05219e-06 prot_O75414 [extracellular] + pmet_HMR_4675 [mitochondria] => ADP [mitochondria] + dUTP [mitochondria]. (No5), encoded by NME6.
- 1.05219e-06 prot_P15531 [extracellular] + pmet_HMR_4675 [mitochondria] => ADP [mitochondria] + dUTP [mitochondria]. (No6), encoded by NME1.
- 1.05219e-06 prot_P22392 [extracellular] + pmet_HMR_4675 [mitochondria] => ADP [mitochondria] + dUTP [mitochondria]. (No7), encoded by NME2.
- 1.98413e-07 prot_Q13232 [extracellular] + pmet_HMR_6614 [cytosol] => dATP [cytosol] + dTDP [cytosol]. (No1), encoded by NME3.
- 1.98413e-07 prot_O00746 [extracellular] + pmet_HMR_6614 [cytosol] => dATP [cytosol] + dTDP [cytosol]. (No2), encoded by NME4.
- 1.98413e-07 prot_P56597 [extracellular] + pmet_HMR_6614 [cytosol] => dATP [cytosol] + dTDP [cytosol]. (No3), encoded by NME5.
- 1.98413e-07 prot_Q9Y5B8 [extracellular] + pmet_HMR_6614 [cytosol] => dATP [cytosol] + dTDP [cytosol]. (No4), encoded by NME7.
- 1.98413e-07 prot_O75414 [extracellular] + pmet_HMR_6614 [cytosol] => dATP [cytosol] + dTDP [cytosol]. (No5), encoded by NME6.
- 1.98413e-07 prot_P15531 [extracellular] + pmet_HMR_6614 [cytosol] => dATP [cytosol] + dTDP [cytosol]. (No6), encoded by NME1.
- 1.98413e-07 prot_P22392 [extracellular] + pmet_HMR_6614 [cytosol] => dATP [cytosol] + dTDP [cytosol]. (No7), encoded by NME2.
- 1.98413e-07 prot_Q13232 [extracellular] + pmet_HMR_6615 [mitochondria] => dATP [mitochondria] + dTDP [mitochondria]. (No1), encoded by NME3.
- 1.98413e-07 prot_O00746 [extracellular] + pmet_HMR_6615 [mitochondria] => dATP [mitochondria] + dTDP [mitochondria]. (No2), encoded by NME4.
- 1.98413e-07 prot_P56597 [extracellular] + pmet_HMR_6615 [mitochondria] => dATP [mitochondria] + dTDP [mitochondria]. (No3), encoded by NME5.
- 1.98413e-07 prot_Q9Y5B8 [extracellular] + pmet_HMR_6615 [mitochondria] => dATP [mitochondria] + dTDP [mitochondria]. (No4), encoded by NME7.
- 1.98413e-07 prot_O75414 [extracellular] + pmet_HMR_6615 [mitochondria] => dATP [mitochondria] + dTDP [mitochondria]. (No5), encoded by NME6.
- 1.98413e-07 prot_P15531 [extracellular] + pmet_HMR_6615 [mitochondria] => dATP [mitochondria] + dTDP [mitochondria]. (No6), encoded by NME1.
- 1.98413e-07 prot_P22392 [extracellular] + pmet_HMR_6615 [mitochondria] => dATP [mitochondria] + dTDP [mitochondria]. (No7), encoded by NME2.
- 1.98413e-07 prot_Q13232 [extracellular] + pmet_HMR_6616 [nucleus] => dATP [nucleus] + dTDP [nucleus]. (No1), encoded by NME3.
- 1.98413e-07 prot_O00746 [extracellular] + pmet_HMR_6616 [nucleus] => dATP [nucleus] + dTDP [nucleus]. (No2), encoded by NME4.
- 1.98413e-07 prot_P56597 [extracellular] + pmet_HMR_6616 [nucleus] => dATP [nucleus] + dTDP [nucleus]. (No3), encoded by NME5.
- 1.98413e-07 prot_Q9Y5B8 [extracellular] + pmet_HMR_6616 [nucleus] => dATP [nucleus] + dTDP [nucleus]. (No4), encoded by NME7.
- 1.98413e-07 prot_O75414 [extracellular] + pmet_HMR_6616 [nucleus] => dATP [nucleus] + dTDP [nucleus]. (No5), encoded by NME6.
- 1.98413e-07 prot_P15531 [extracellular] + pmet_HMR_6616 [nucleus] => dATP [nucleus] + dTDP [nucleus]. (No6), encoded by NME1.
- 1.98413e-07 prot_P22392 [extracellular] + pmet_HMR_6616 [nucleus] => dATP [nucleus] + dTDP [nucleus]. (No7), encoded by NME2.
- 1.98413e-07 prot_Q13232 [extracellular] + pmet_HMR_4635 [cytosol] => ATP [cytosol] + dTDP [cytosol]. (No1), encoded by NME3.
- 1.98413e-07 prot_O00746 [extracellular] + pmet_HMR_4635 [cytosol] => ATP [cytosol] + dTDP [cytosol]. (No2), encoded by NME4.
- 1.98413e-07 prot_P56597 [extracellular] + pmet_HMR_4635 [cytosol] => ATP [cytosol] + dTDP [cytosol]. (No3), encoded by NME5.
- 1.98413e-07 prot_Q9Y5B8 [extracellular] + pmet_HMR_4635 [cytosol] => ATP [cytosol] + dTDP [cytosol]. (No4), encoded by NME7.
- 1.98413e-07 prot_O75414 [extracellular] + pmet_HMR_4635 [cytosol] => ATP [cytosol] + dTDP [cytosol]. (No5), encoded by NME6.
- 1.98413e-07 prot_P15531 [extracellular] + pmet_HMR_4635 [cytosol] => ATP [cytosol] + dTDP [cytosol]. (No6), encoded by NME1.
- 1.98413e-07 prot_P22392 [extracellular] + pmet_HMR_4635 [cytosol] => ATP [cytosol] + dTDP [cytosol]. (No7), encoded by NME2.
- pmet_HMR_3931 [cytosol] + 8.34168e-06 prot_Q9NNW7 [extracellular] => NADP+ [cytosol] + thioredoxin [cytosol]. (No1), encoded by TXNRD2.
- pmet_HMR_3931 [cytosol] + 8.34168e-06 prot_Q86VQ6 [extracellular] => NADP+ [cytosol] + thioredoxin [cytosol]. (No2), encoded by TXNRD3.
- pmet_HMR_3931 [cytosol] + 8.34168e-06 prot_Q16881 [extracellular] => NADP+ [cytosol] + thioredoxin [cytosol]. (No3), encoded by TXNRD1.
- 8.68056e-05 prot_Q9HA47 [extracellular] + pmet_HMR_3969 [cytosol] => IDP [cytosol] + UMP [cytosol]. (No1), encoded by UCK1.
- 8.68056e-05 prot_Q9BZX2 [extracellular] + pmet_HMR_3969 [cytosol] => IDP [cytosol] + UMP [cytosol]. (No2), encoded by UCK2.
- pmet_HMR_4032 [cytosol] + 1.98413e-05 prot_Q9NRF8 [extracellular] => ADP [cytosol] + CTP [cytosol] + Pi [cytosol]. (No1), encoded by CTPS2.
- pmet_HMR_4032 [cytosol] + 1.98413e-05 prot_P17812 [extracellular] => ADP [cytosol] + CTP [cytosol] + Pi [cytosol]. (No2), encoded by CTPS1.
- 9.61169e-07 prot_P15309 [extracellular] + pmet_HMR_4056 [cytosol] => Pi [cytosol] + thymidine [cytosol]. (No1), encoded by ACP3.
- 9.61169e-07 prot_P49902 [extracellular] + pmet_HMR_4056 [cytosol] => Pi [cytosol] + thymidine [cytosol]. (No2), encoded by NT5C2.
- 9.61169e-07 prot_Q9BXI3 [extracellular] + pmet_HMR_4056 [cytosol] => Pi [cytosol] + thymidine [cytosol]. (No3), encoded by NT5C1A.
- 9.61169e-07 prot_Q9H0P0 [extracellular] + pmet_HMR_4056 [cytosol] => Pi [cytosol] + thymidine [cytosol]. (No4), encoded by NT5C3A.
- 4.56871e-05 prot_Q8TCD5 [extracellular] + pmet_HMR_4056 [cytosol] => Pi [cytosol] + thymidine [cytosol]. (No5), encoded by NT5C.
- 9.61169e-07 prot_P21589 [extracellular] + pmet_HMR_4056 [cytosol] => Pi [cytosol] + thymidine [cytosol]. (No6), encoded by NT5E.
- 9.61169e-07 prot_Q969T7 [extracellular] + pmet_HMR_4056 [cytosol] => Pi [cytosol] + thymidine [cytosol]. (No7), encoded by NT5C3B.
- 9.61169e-07 prot_Q9NYW8 [extracellular] + pmet_HMR_4056 [cytosol] => Pi [cytosol] + thymidine [cytosol]. (No8), encoded by RBAK.
- 9.61169e-07 prot_Q96P26 [extracellular] + pmet_HMR_4056 [cytosol] => Pi [cytosol] + thymidine [cytosol]. (No9), encoded by NT5C1B.
- 4.56871e-05 prot_Q9NPB1 [extracellular] + pmet_HMR_4056 [cytosol] => Pi [cytosol] + thymidine [cytosol]. (No10), encoded by NT5M.
- 3.43359e-06 prot_Q9Y5L3 [extracellular] + pmet_HMR_4059 [endoplasmic reticulum] => Pi [endoplasmic reticulum] + UMP [endoplasmic reticulum]. (No1), encoded by ENTPD2.
- 3.43359e-06 prot_P49961 [extracellular] + pmet_HMR_4059 [endoplasmic reticulum] => Pi [endoplasmic reticulum] + UMP [endoplasmic reticulum]. (No2), encoded by ENTPD1.
- 3.43359e-06 prot_O75355 [extracellular] + pmet_HMR_4059 [endoplasmic reticulum] => Pi [endoplasmic reticulum] + UMP [endoplasmic reticulum]. (No3), encoded by ENTPD3.
- 1.16713e-06 prot_Q8WVQ1 [extracellular] + pmet_HMR_4059 [endoplasmic reticulum] => Pi [endoplasmic reticulum] + UMP [endoplasmic reticulum]. (No4), encoded by CANT1.
- 7.25268e-08 prot_O75356 [extracellular] + pmet_HMR_4059 [endoplasmic reticulum] => Pi [endoplasmic reticulum] + UMP [endoplasmic reticulum]. (No5), encoded by ENTPD5.
- 3.43359e-06 prot_Q5MY95 [extracellular] + pmet_HMR_4059 [endoplasmic reticulum] => Pi [endoplasmic reticulum] + UMP [endoplasmic reticulum]. (No6), encoded by ENTPD8.
- 1.16713e-06 prot_Q9Y227 [extracellular] + pmet_HMR_4059 [endoplasmic reticulum] => Pi [endoplasmic reticulum] + UMP [endoplasmic reticulum]. (No7), encoded by ENTPD4.
- 1.16713e-06 prot_O75354 [extracellular] + pmet_HMR_4059 [endoplasmic reticulum] => Pi [endoplasmic reticulum] + UMP [endoplasmic reticulum]. (No8), encoded by ENTPD6.
- pmet_HMR_4127 [cytosol] + 9.85028e-07 prot_O14638 [extracellular] => glucose-1-phosphate [cytosol] + UMP [cytosol]. (No1), encoded by ENPP3.
- pmet_HMR_4127 [cytosol] + 2.86369e-06 prot_O95848 [extracellular] => glucose-1-phosphate [cytosol] + UMP [cytosol]. (No2), encoded by NUDT14.
- pmet_HMR_4127 [cytosol] + 9.85028e-07 prot_P22413 [extracellular] => glucose-1-phosphate [cytosol] + UMP [cytosol]. (No3), encoded by ENPP1.
- 9.61169e-07 prot_P15309 [extracellular] + pmet_HMR_4177 [cytosol] => cytidine [cytosol] + Pi [cytosol]. (No1), encoded by ACP3.
- 9.61169e-07 prot_P49902 [extracellular] + pmet_HMR_4177 [cytosol] => cytidine [cytosol] + Pi [cytosol]. (No2), encoded by NT5C2.
- 9.61169e-07 prot_Q9BXI3 [extracellular] + pmet_HMR_4177 [cytosol] => cytidine [cytosol] + Pi [cytosol]. (No3), encoded by NT5C1A.
- 9.61169e-07 prot_Q9H0P0 [extracellular] + pmet_HMR_4177 [cytosol] => cytidine [cytosol] + Pi [cytosol]. (No4), encoded by NT5C3A.
- 2.86074e-07 prot_Q8TCD5 [extracellular] + pmet_HMR_4177 [cytosol] => cytidine [cytosol] + Pi [cytosol]. (No5), encoded by NT5C.
- 9.61169e-07 prot_P21589 [extracellular] + pmet_HMR_4177 [cytosol] => cytidine [cytosol] + Pi [cytosol]. (No6), encoded by NT5E.
- 9.61169e-07 prot_Q969T7 [extracellular] + pmet_HMR_4177 [cytosol] => cytidine [cytosol] + Pi [cytosol]. (No7), encoded by NT5C3B.
- 2.86074e-07 prot_Q9NYW8 [extracellular] + pmet_HMR_4177 [cytosol] => cytidine [cytosol] + Pi [cytosol]. (No8), encoded by RBAK.
- 9.61169e-07 prot_Q96P26 [extracellular] + pmet_HMR_4177 [cytosol] => cytidine [cytosol] + Pi [cytosol]. (No9), encoded by NT5C1B.
- 2.86074e-07 prot_Q9NPB1 [extracellular] + pmet_HMR_4177 [cytosol] => cytidine [cytosol] + Pi [cytosol]. (No10), encoded by NT5M.
- pmet_HMR_4182 [cytosol] + 8.68056e-05 prot_O75063 [extracellular] => CMP [cytosol] + GDP [cytosol]. (No1), encoded by FAM20B.
- pmet_HMR_4182 [cytosol] + 8.68056e-05 prot_Q9HA64 [extracellular] => CMP [cytosol] + GDP [cytosol]. (No2), encoded by FN3KRP.
- pmet_HMR_4182 [cytosol] + 8.68056e-05 prot_Q5SY16 [extracellular] => CMP [cytosol] + GDP [cytosol]. (No3), encoded by NOL9.
- pmet_HMR_4182 [cytosol] + 8.68056e-05 prot_Q9H479 [extracellular] => CMP [cytosol] + GDP [cytosol]. (No4), encoded by FN3K.
- pmet_HMR_4182 [cytosol] + 8.68056e-05 prot_Q96C11 [extracellular] => CMP [cytosol] + GDP [cytosol]. (No5), encoded by FGGY.
- 1.98413e-05 prot_Q9NRF8 [extracellular] + pmet_HMR_4194 [cytosol] => ADP [cytosol] + CTP [cytosol] + glutamate [cytosol] + Pi [cytosol]. (No1), encoded by CTPS2.
- 1.98413e-05 prot_P17812 [extracellular] + pmet_HMR_4194 [cytosol] => ADP [cytosol] + CTP [cytosol] + glutamate [cytosol] + Pi [cytosol]. (No2), encoded by CTPS1.
- 2.35007e-07 prot_P14618 [extracellular] + pmet_HMR_4210 [cytosol] => pyruvate [cytosol] + UTP [cytosol]. (No1), encoded by PKM.